One subsystem of 1261063.4 (emmamglass/bacterialvaginosis_interactions), a genome-scale metabolic model of Gardnerella pickettii JCP8017B: 12 reactions and 10 genes.
The model file names no subsystems; reactions are grouped by the subsystem or pathway that their identifiers have in BiGG, VMH, KEGG or MetaCyc, so a group may be only a fragment of its pathway.
Gene identifiers with a prefix, such as bac:BamMC406_5161, appear to be sequence matches in KEGG and can belong to other species.

reaction | equation | compartment | EC | gene rule | PMID
rxn05124 | O2 + gamma-L-Glutamylputrescine + H2O => gamma-glutamyl-gamma-butyraldehyde + NH3 + H2O2 | cytosol | 1.4.3.-, 1.4.3.M3 | bac:BamMC406_5161 | -
L-Ornithine Ammonia-Lyase (Cyclizing; L-Proline-Forming) | Ornithine => L-Proline + NH3 | cytosol | 4.3.1.12 | car:cauri_1343 | -
1-pyrroline-5-carboxylate reductase | NADP + L-Proline <=> 1-Pyrroline-5-carboxylate + NADPH + 2 H+ | cytosol | 1.5.1.2 | gvh:HMPREF9231_0861 | -
1-pyrroline-5-carboxylate reductase | NAD + L-Proline <=> NADH + 2 H+ + 1-Pyrroline-5-carboxylate | cytosol | 1.5.1.2 | gvh:HMPREF9231_0861 | -
Proline Racemase | L-Proline => D-Proline | cytosol | 5.1.1.4 | hdi:HDIA_0807 | -
Acetyl-Coa:Putrescine N-Acetyltransferase | Putrescine + Acetyl-CoA => N-Acetylputrescine + CoA + H+ | cytosol | 2.3.1.57 | frf:LO80_03075 | -
ATP-L-glutamate 5-phosphotransferase | ATP + L-Glutamate <=> ADP + L-Glutamyl 5-phosphate | cytosol | 2.7.2.11 | gvg:HMPREF0421_20324 | -
Glutamate-5-Semialdehyde Dehydrogenase, Glyoxysome | L-Glutamyl 5-phosphate + NADPH + H+ => L-Glutamate5-semialdehyde + NADP + Phosphate | cytosol | 1.2.1.41 | gvg:HMPREF0421_20864 | -
Amino-Acid N-Acetyltransferase | Acetyl-CoA + L-Glutamate => N-Acetyl-L-glutamate + CoA + H+ | cytosol | 2.3.1.1 | cig:E7741_00380 | -
4-Guanidinobutanamide amidohydrolase | 4-Guanidinobutanamide + H2O => 4-Guanidinobutanoate + NH3 | cytosol | 3.5.1.4 | vei:Veis_0353 or lagg:B0E33_10030 | -
HPROa | trans-4-Hydroxy-L-proline + NAD <=> 3-Hydroxy-L-1-pyrroline-5-carboxylate + NADH + 2 H+ | cytosol | 1.5.1.2 | gvh:HMPREF9231_0861 | -
L-hydroxyproline dehydrogenase (NADP) | NADP + trans-4-Hydroxy-L-proline <=> NADPH + 2 H+ + 3-Hydroxy-L-1-pyrroline-5-carboxylate | cytosol | 1.5.1.2 | gvh:HMPREF9231_0861 | -

Subsystem: Arginine and proline metabolism